Entner-Doudoroff pathway III (semi-phosphorylative) in Pseudomonas putida KT2440
Subsystem of RA7 (SystemsBioinformatics/pub-data), a genome-scale metabolic model of Pseudomonas putida KT2440. It holds 4 reactions and 5 genes.

1. 2,3-bisphosphoglycerate-independent phosphoglycerate mutase;cofactor-independent phosphoglycerate mutase;2,3-bisphosphoglycerate-dependent phosphoglycerate mutase (3PGAREARR-RXN), EC 5.4.2.12
   2-phospho-D-glycerate ⇌ 3-phospho-D-glycerate  (system)
   Genes: PP_5056

2. enolase;phosphoglycerate enolase;phosphopyruvate hydratase (2PGADEHYDRAT-RXN), EC 4.2.1.11
   2-phospho-D-glycerate ⇌ phosphoenolpyruvate + H2O  (system)
   Genes: PP_1612

3. pyruvate kinase (PEPDEPHOS-RXN), EC 2.7.1.40
   ADP + phosphoenolpyruvate + H+ → ATP + pyruvate  (system)
   Genes: PP_1362 or PP_4301

4. 2-dehydro-3-deoxy-phosphogluconate aldolase;2-dehydro-3-deoxy-D-gluconate-6-phosphate D-glyceraldehyde-3-phosphate-lyase (pyruvate-forming);2-dehydro-3-deoxy-D-gluconate-6-phosphate aldolase;2-keto-3-deoxygluconate 6-phosphate aldolase (KDPGALDOL-RXN), EC 4.1.2.55, 4.1.2.14
   2-dehydro-3-deoxy-D-gluconate 6-phosphate → D-glyceraldehyde 3-phosphate + pyruvate  (system)
   Genes: PP_1024